Glycolysis / Gluconeogenesis in Helicobacter pylori P12
Subsystem of 570508.6 (emmamglass/Bacterial_Pathogens_GENRE_Database), a genome-scale metabolic model of Helicobacter pylori P12. It holds 16 reactions and 21 genes.
The model file names no subsystems; reactions are grouped by the subsystem or pathway that their identifiers have in BiGG, VMH, KEGG or MetaCyc, so a group may be only a fragment of its pathway.
The model names genes by KEGG entries, such as hpp:HPP12_1073. These are probably homologs, not this organism's own genes.

1. pyruvate synthase (rxn35453_c), EC 1.2.7.-, 1.2.7.1
   2 Oxidizedferredoxin + CoA + Pyruvate <=> Acetyl-CoA + 2 Reducedferredoxin + CO2 + H+  (cytosol)
   Genes: hpp:HPP12_1073 or hpp:HPP12_0596 or hpy:HP1109 or hpp:HPP12_1075 or hpp:HPP12_1076 or hpy:HP0590

2. ATP:alpha-D-glucose 6-phosphotransferase (rxn38359_c), EC 2.7.1.1, 2.7.1.2
   ALPHA-D-GLUCOSE + ATP <=> ADP + H+ + 6-O-phosphonato-alpha-D-glucopyranose  (cytosol)
   Genes: hpa:HPAG1_1041

3. RXN-6182 (rxn38399_c), EC 5.3.1.9
   6-O-phosphonato-alpha-D-glucopyranose <=> 6-O-phosphonato-beta-D-fructofuranose  (cytosol)
   Genes: hpp:HPP12_1132

4. D-fructose 1,6-diphosphatase (rxn30665_c), EC 3.1.3.11
   1,6-di-O-phosphonato-beta-D-fructofuranose + H2O <=> Phosphate + 6-O-phosphonato-beta-D-fructofuranose  (cytosol)
   Genes: hpp:HPP12_1525

5. Glucokinase (rxn33404_c), EC 2.7.1.1, 2.7.1.2
   beta-D-Glucose + ATP <=> ADP + H+ + beta-D-Glucose 6-phosphate  (cytosol)
   Genes: hpa:HPAG1_1041

6. Glucose-6-Phosphate Isomerase (rxn34220_c), EC 5.1.3.15, 5.3.1.9
   D-glucose-6-phosphate <=> beta-D-Glucose 6-phosphate  (cytosol)
   Genes: hpp:HPP12_1132

7. Glucose-6-Phosphate Isomerase (rxn33486_c), EC 5.3.1.9
   beta-D-Glucose 6-phosphate <=> D-fructose-6-phosphate  (cytosol)
   Genes: hpp:HPP12_1132

8. ALCOHOL-DEHYDROG-RXN (rxn38034_c), EC 1.1.1.1, 1.1.1.71
   Ethanol + NAD <=> NADH + H+ + Acetaldehyde  (cytosol)
   Genes: hya:HY04AAS1_1631

9. Acetyl-Coa Synthetase (rxn30338_c), EC 6.2.1.1
   ATP + CoA + Acetate => PPi + AMP + Acetyl-CoA + H+  (cytosol)
   Genes: hpp:HPP12_0399 or lok:Loa_02491

10. 3-PGK (rxn38257_c), EC 2.7.2.3
   3-Phosphoglycerate + ATP <=> 1,3-Bisphospho-D-glycerate + ADP  (cytosol)
   Genes: hpp:HPP12_1308

11. 3-phosphoglyceraldehyde dehydrogenase (rxn38113_c), EC 1.2.1.12, 1.2.1.59
   NAD + Phosphate + Glyceraldehyde3-phosphate <=> NADH + H+ + 1,3-Bisphospho-D-glycerate  (cytosol)
   Genes: hpp:HPP12_0918 or hpp:HPP12_1309

12. 1,6-Diphosphofructose aldolase (rxn38097_c), EC 4.1.2.13
   1,6-di-O-phosphonato-beta-D-fructofuranose <=> Glycerone-phosphate + Glyceraldehyde3-phosphate  (cytosol)
   Genes: hpp:HPP12_0173

13. Triosephosphate Isomerase (rxn33035_c), EC 5.3.1.1
   Glyceraldehyde3-phosphate <=> Glycerone-phosphate  (cytosol)
   Genes: hpp:HPP12_0195

14. Phosphoglucomutase (rxn33867_c), EC 5.4.2.2, 5.4.2.5
   Glucose-1-phosphate <=> D-glucose-6-phosphate  (cytosol)
   Genes: hpp:HPP12_1241 or stur:STURON_00823

15. 2-Phospho-D-glycerate 2,3-phosphomutase (rxn35234_c), EC 5.4.2.1, 5.4.2.11, 5.4.2.12
   3-Phosphoglycerate <=> 2-Phospho-D-glycerate  (cytosol)
   Genes: hpp:HPP12_0970

16. 14-3-2-protein (rxn37953_c), EC 4.2.1.11
   2-Phospho-D-glycerate <=> H2O + Phosphoenolpyruvate  (cytosol)
   Genes: hpp:HPP12_0153

Genes: hpp:HPP12_0195, hpp:HPP12_1073, hpp:HPP12_0596, hpy:HP1109, hpp:HPP12_1075, hpp:HPP12_1076, hpy:HP0590, hpa:HPAG1_1041, hpp:HPP12_0153, hya:HY04AAS1_1631, hpp:HPP12_0399, lok:Loa_02491, hpp:HPP12_1132, hpp:HPP12_1308, hpp:HPP12_1525, hpp:HPP12_0173, hpp:HPP12_1241, stur:STURON_00823, hpp:HPP12_0918, hpp:HPP12_1309, hpp:HPP12_0970